34062.3 (emmamglass/ProbioticsAndWomensHealth): Porphyrin and chlorophyll metabolism
Organism: Faucicola osloensis
21 reactions and 29 genes.
The model file names no subsystems; reactions are grouped by the subsystem or pathway that their identifiers have in BiGG, VMH, KEGG or MetaCyc, so a group may be only a fragment of its pathway.
Gene identifiers with a prefix, such as mos:AXE82_02700, appear to be sequence matches in KEGG and can belong to other species.

- UroporphyrinogenI + 4 H+ -> CoproporphyrinogenI + 4 CO2 in the cytosol. RXN-10642 (EC 4.1.1.37), encoded by mos:AXE82_02700.
- Protoporphyrin + Fe2+ <-> Heme + 2 H+ in the cytosol. FCLT (EC 4.99.1.1), encoded by mos:AXE82_06165.
- O2 + 4 H+ + 4 Fe2+ <-> 4 fe3 + 2 H2O in the cytosol. Ferroxidase, Iron Ii:Oxygen Oxidoreductase (EC 1.16.3.1), encoded by mos:AXE82_09290 or dvn:HQ394_11640 or pbor:BSF38_03864 or mos:AXE82_09295.
- Cobinamide + ATP <-> Triphosphate + Adenosyl cobinamide in the cytosol. ATP:cobinamide Cobeta-adenosyltransferase (EC 2.5.1.17), encoded by mos:AXE82_00825 or mgm:Mmc1_0537.
- Cob(I)yrinate diamide + ATP <-> Adenosyl cobyrinate diamide + Triphosphate in the cytosol. ATP:cob(I)yrinic acid-a,c-diamide Cobeta-adenosyltransferase (EC 2.5.1.17), encoded by mos:AXE82_00825 or mgm:Mmc1_0537.
- Cbl + ATP <-> Calomide + Triphosphate in the cytosol. Atp:Cob(I)Alamin Co-Beta-Adenosyltransferase (EC 2.5.1.17), encoded by mos:AXE82_00825 or mgm:Mmc1_0537.
- L-Glutamate1-semialdehyde <-> 5-Aminolevulinate in the cytosol. (S)-4-Amino-5-oxopentanoate 4,5-aminomutase (EC 5.4.3.8), encoded by ncn:BZZ01_15460 or nah:F5544_08375 or nfa:NFA_14400 or snr:SNOUR_37845 or mos:AXE82_04645.
- 2 5-Aminolevulinate -> Porphobilinogen + 2 H2O + H+ in the cytosol. 5-Aminolevulinate hydro-lyase(adding 5-aminolevulinate and (EC 4.2.1.24), encoded by mos:AXE82_09900.
- H2O + 4 Porphobilinogen -> Hydroxymethylbilane + 4 NH3 in the cytosol. (4-[2-carboxyethyl]-3-[carboxymethyl]pyrrol-2-yl)methyltransferase (hydrolysing) (EC 2.5.1.61, 4.3.1.8), encoded by mos:AXE82_08140.
- Hydroxymethylbilane <-> H2O + UroporphyrinogenIII in the cytosol. Hydroxymethylbilane hydro-lyase(cyclizing) (EC 4.2.1.75), encoded by mos:AXE82_08145.
- UroporphyrinogenIII + 4 H+ -> CoproporphyrinogenIII + 4 CO2 in the cytosol. Uroporphyrinogen Iii Decarboxylase (EC 4.1.1.37), encoded by mos:AXE82_02700.
- O2 + 2 H+ + CoproporphyrinogenIII -> ProtoporphyrinogenIX + 2 H2O + 2 CO2 in the cytosol. Coproporphyrinogen Iii Oxidase (EC 1.3.3.3), encoded by mos:AXE82_03295.
- 2 S-Adenosyl-L-methionine + CoproporphyrinogenIII <-> 2 CO2 + 2 L-Methionine + ProtoporphyrinogenIX + 2 5'-Deoxyadenosine in the cytosol. Coproporphyrinogen-Iii:S-Adenosyl-L-Methionine Oxidoreductase(Decarboxylating) (EC 1.3.98.3, 1.3.99.22), encoded by cap:CLDAP_23350 or mos:AXE82_07415.
- 2 S-Adenosyl-L-methionine + UroporphyrinogenIII <-> 2 S-Adenosyl-homocysteine + H+ + Precorrin 2 in the cytosol. Uroporphyrinogen Methyltransferase (EC 2.1.1.107), encoded by mos:AXE82_01645 or prw:PsycPRwf_1547.
- Cobalt-precorrin 5B + S-Adenosyl-L-methionine <-> Cobalt-precorrin 6 + S-Adenosyl-homocysteine + H+ in the cytosol. S-Adenosyl-L-Methionine:Cobalt-Precorrin-5B (C1)-Methyltransferase (EC 2.1.1.195), encoded by pth:PTH_0951.
- Precorrin 2 + NAD <-> Sirohydrochlorin + NADH + 2 H+ in the cytosol. S-Adenosyl-L-methionine:uroporphyrin-III C-methyltransferase (EC 1.3.1.76), encoded by mos:AXE82_01645.
- Sirohydrochlorin + Fe2+ <-> Siroheme + 2 H+ in the cytosol. Sirohydrochlorin Ferrochelatase (EC 4.99.1.4), encoded by mos:AXE82_01645.
- Co2+ + Sirohydrochlorin <-> Cobalt-precorrin 2 + 2 H+ in the cytosol. Anaerobic Cobalt Chelatase (EC 4.99.1.3), encoded by kal:KALB_1452.
- Mg + H2O + ATP + Protoporphyrin <-> Mg-protoporphyrin IX + ADP + Phosphate + 3 H+ in the cytosol. Magnesium-protoporphyrin IX chelatase (EC 6.6.1.1), encoded by elq:Ga0102493_111846 or gbr:Gbro_2134 or mka:MK0192 or mcj:MCON_0672.
- Dimethylbenzimidazole + Nicotinate ribonucleotide <-> H+ + Niacin + alpha-Ribazole 5'-phosphate in the cytosol. CobT (EC 2.4.2.21), encoded by bpsa:BBU_1201.
- alpha-Ribazole 5'-phosphate + H2O -> alpha-Ribazole + Phosphate in the cytosol. alpha-ribazole 5-phosphate phosphatase (EC 3.1.3.73), encoded by kre:GWK63_00375.